Taurine and hypotaurine metabolism in Ligilactobacillus saerimneri 30a
Subsystem of Lactobacillus saerimneri 30a (Tjmoutinho/Lactobacillus), a genome-scale metabolic model of Ligilactobacillus saerimneri 30a. It holds 3 reactions and 5 genes.
The model file names no subsystems; reactions are grouped by the subsystem or pathway that their identifiers have in BiGG, VMH, KEGG or MetaCyc, so a group may be only a fragment of its pathway.

reaction | equation | compartment | EC | gene rule | PMID
rxn00225_c: ATP:acetate phosphotransferase | ATP + Acetate <=> ADP + Acetylphosphate | cytosol | 2.7.2.1, 2.7.2.15 | 1227363_._6_._peg_._1410 | -
rxn00173_c: acetyl-CoA:phosphate acetyltransferase | Phosphate + Acetyl-CoA <=> CoA + Acetylphosphate | cytosol | 2.3.1.8 | 1227363_._6_._peg_._26 | -
rxn14301_c: L-arginine:taurine amidinotransferase | L-Arginine + Taurine <=> Ornithine + Taurocyamine | cytosol | 2.1.4.1 | 1227363_._6_._peg_._198 or 1227363_._6_._peg_._250 or 1227363_._6_._peg_._285 | -